# Polyketide sugar unit biosynthesis - Rhodococcus sp. NyZ502
KEGG pathway rhny00523
Organism: Rhodococcus sp. NyZ502 (Prokaryotes > Bacteria > Actinomycetota > Rhodococcus)
Genes are placed on KEGG's reference pathway by orthology. The organism may not use every step.
Only part of this genome's gene assignments is listed here.
Class: Metabolism > Metabolism of terpenoids and polyketides

## dTDP-L-Rha biosynthesis, Glc-1P => dTDP-L-Rha (module M00793, complete in this genome)
(1) D-Glucose 1-phosphate => dTDP-glucose. Reaction R02328.
(2) dTDP-glucose => dTDP-4-oxo-6-deoxy-D-glucose. dTDP-glucose <=> dTDP-4-oxo-6-deoxy-D-glucose + H2O (R06513, EC 4.2.1.46). Catalysed by dTDP-glucose 4,6-dehydratase: rfbB (ACBG85_01350).
(3) dTDP-4-oxo-6-deoxy-D-glucose => dTDP-4-dehydro-beta-L-rhamnose. Reaction R06514.
(4) dTDP-4-dehydro-beta-L-rhamnose => dTDP-L-rhamnose. dTDP-L-rhamnose + NADP+ <=> dTDP-4-dehydro-beta-L-rhamnose + NADPH + H+ (R02777, EC 1.1.1.133). Catalysed by dTDP-4-dehydrorhamnose reductase: rfbD (ACBG85_10620).

## Modules complete in this genome
  dTDP-L-Rha biosynthesis, Glc-1P => dTDP-L-Rha (M00793)
